One subsystem of Path2Models BMID000000140811, a genome-scale metabolic model of Ehrlichia ruminantium (strain Welgevonden): 17 reactions and 7 genes.
The model assigns no subsystems; reactions are grouped by the KEGG pathway of their KEGG reaction, so a group may be only a fragment of its pathway. Arrows are two-way because the pipeline did not curate directions.

1. S-adenosyl-L-methionine:3-(all-trans-octaprenyl)benzene-1,2-diol 2-O-methyltransferase, EC 2.1.1.222, 2.1.1.64
   H(+) + 2-methoxy-6-(all-trans-octaprenyl)phenol + S-adenosyl-L-homocysteine <-> S-adenosyl-L-methionine + 3-(all-trans-octaprenyl)benzene-1,2-diol  (intracellular)
   Genes: ubiG
   KEGG R04988

2. R04987, EC 1.14.13.-
   3-(all-trans-octaprenyl)benzene-1,2-diol + H2O + NADP(+) <-> H(+) + 2-octaprenylphenol + dioxygen + NADPH  (intracellular)
   Genes: ubiB
   KEGG R04987

3. 2-polyprenylphenol,NADPH:oxygen oxidoreductase (6-hydroxylating)
   H2O + NADP(+) + 2-Polyprenyl-6-hydroxyphenol <-> H(+) + dioxygen + 2-Polyprenylphenol + NADPH  (intracellular)
   Genes: ubiB
   KEGG R08768

4. R08775, EC 1.14.13.-
   H2O + NADP(+) + 2-Polyprenyl-3-methyl-5-hydroxy-6-methoxy-1,4-benzoquinone <-> H(+) + dioxygen + NADPH + 2-Polyprenyl-3-methyl-6-methoxy-1,4-benzoquinone  (intracellular)
   Genes: ERUM_RS01230
   KEGG R08775

5. R08774, EC 2.1.1.201
   S-adenosyl-L-homocysteine + 2-Polyprenyl-3-methyl-6-methoxy-1,4-benzoquinone <-> S-adenosyl-L-methionine + 2-Polyprenyl-6-methoxy-1,4-benzoquinone  (intracellular)
   Genes: ubiE
   KEGG R08774

6. R08773, EC 1.14.13.-
   H2O + 2-Polyprenyl-6-methoxy-1,4-benzoquinone <-> dioxygen + 2-Polyprenyl-6-methoxyphenol  (intracellular)
   Genes: ERUM_RS00045
   KEGG R08773

7. S-adenosyl-L-methionine:3-polyprenylcatechol 1-O-methyltransferase, EC 2.1.1.222
   H(+) + S-adenosyl-L-homocysteine + 2-Polyprenyl-6-methoxyphenol <-> S-adenosyl-L-methionine + 2-Polyprenyl-6-hydroxyphenol  (intracellular)
   Genes: ubiG
   KEGG R08769

8. R08781, EC 2.1.1.114, 2.1.1.64
   S-adenosyl-L-homocysteine + Ubiquinone <-> S-adenosyl-L-methionine + 2-Polyprenyl-3-methyl-5-hydroxy-6-methoxy-1,4-benzoquinone  (intracellular)
   Genes: ubiG
   KEGG R08781

9. R05614, EC 2.1.1.64
   H(+) + S-adenosyl-L-homocysteine + Ubiquinone-8 <-> S-adenosyl-L-methionine + 5-hydroxy-6-methoxy-3-methyl-2-octaprenyl-1,4-benzoquinone  (intracellular)
   Genes: ubiG
   KEGG R05614

10. R06859, EC 2.1.1.163
   H(+) + Phylloquinone + S-adenosyl-L-homocysteine <-> S-adenosyl-L-methionine + demethylphylloquinone  (intracellular)
   Genes: ubiE
   KEGG R06859

11. S-adenosyl-L-methione:demethylmenaquinone methyltransferase, EC 2.1.1.163
   H(+) + S-adenosyl-L-homocysteine + Menaquinone <-> S-adenosyl-L-methionine + 2-Demethylmenaquinone  (intracellular)
   Genes: ubiE
   KEGG R04993

12. methyltransferase, EC 2.1.1.163, 2.1.1.201
   H(+) + S-adenosyl-L-homocysteine + 2-Octaprenyl-3-methyl-6-methoxy-1,4-benzoquinone <-> S-adenosyl-L-methionine + 6-methoxy-2-octaprenyl-1,4-benzoquinone  (intracellular)
   Genes: ubiE
   KEGG R04990

13. R04989, EC 1.14.13.-
   2-methoxy-6-(all-trans-octaprenyl)phenol + dioxygen + NADPH <-> 6-methoxy-2-octaprenyl-1,4-benzoquinone + H2O + NADP(+)  (intracellular)
   Genes: ERUM_RS00045
   KEGG R04989

14. R04984, EC 1.14.13.-
   H(+) + H2O + NADP(+) + 2-Hexaprenyl-3-methyl-5-hydroxy-6-methoxy-1,4-benzoquinone <-> H(+) + dioxygen + NADPH + 2-Hexaprenyl-3-methyl-6-methoxy-1,4-benzoquinone  (intracellular)
   Genes: ERUM_RS01230
   KEGG R04984

15. L-tyrosine:2-oxoglutarate aminotransferase, EC 2.6.1.1, 2.6.1.5, 2.6.1.57, 2.6.1.9
   2-oxoglutarate + L-tyrosine zwitterion <-> 3-(4-hydroxyphenyl)pyruvate + L-glutamate  (intracellular)
   Genes: ERUM_RS01900
   KEGG R00734

16. Polyisopentenylpyrolinate:4-hydroxybenzoate nonaprenyltransferase, EC 2.5.1.-, 2.5.1.39
   H(+) + diphosphate(3-) + 4-Hydroxy-3-polyprenylbenzoate <-> 4-hydroxybenzoate + all-trans-Polyprenyl diphosphate  (intracellular)
   Genes: ubiA
   KEGG R05000

17. all-trans-octaprenyl-diphosphate:4-hydroxybenzoate 3-octaprenyltransferase, EC 2.5.1.-, 2.5.1.39
   4-hydroxybenzoate + all-trans-Octaprenyl diphosphate <-> diphosphate(3-) + 4-hydroxy-3-octaprenylbenzoate  (intracellular)
   Genes: ubiA
   KEGG R05615

Subsystem: Ubiquinone and other terpenoid-quinone biosynthesis